# Fatty acid biosynthesis - Brachyspira hyodysenteriae B204
KEGG pathway bhyb00061
Organism: Brachyspira hyodysenteriae B204 (Prokaryotes > Bacteria > Spirochaetota > Brachyspira)
The steps and any description are KEGG's general ones. This genome's genes are matched to them by orthology.
Only part of this genome's gene assignments is listed here.
Class: Metabolism > Lipid metabolism

## Fatty acid biosynthesis, elongation (module M00083, complete in this genome)
(1) Acetyl-[acyl-carrier protein] + Malonyl-[acyl-carrier protein] => Acetoacetyl-[acp]. Acetyl-[acyl-carrier protein] + Malonyl-[acyl-carrier protein] <=> Acetoacetyl-[acp] + CO2 + Acyl-carrier protein (R04355, EC 2.3.1.179). Catalysed by 3-oxoacyl-[acyl-carrier-protein] synthase II: fabF (B204_002396).
(2) Acetoacetyl-[acp] <=> (3R)-3-Hydroxybutanoyl-[acyl-carrier protein]. Reaction R04533.
(3) (3R)-3-Hydroxybutanoyl-[acyl-carrier protein] <=> But-2-enoyl-[acyl-carrier protein]. Reaction R04428.
(4) But-2-enoyl-[acyl-carrier protein] <=> Butyryl-[acp]. Butyryl-[acp] + NAD+ <=> But-2-enoyl-[acyl-carrier protein] + NADH + H+ (R04429, EC 1.3.1.9). Catalysed by enoyl-[acyl-carrier protein] reductase / trans-2-enoyl-CoA reductase (NAD+): fabV (B204_001786).
(5) Butyryl-[acp] + Malonyl-[acyl-carrier protein] => 3-Oxohexanoyl-[acp]. Butyryl-[acp] + Malonyl-[acyl-carrier protein] <=> 3-Oxohexanoyl-[acp] + CO2 + Acyl-carrier protein (R04952, EC 2.3.1.179). Catalysed by 3-oxoacyl-[acyl-carrier-protein] synthase II: fabF.
(6) 3-Oxohexanoyl-[acp] <=> (3R)-3-Hydroxyhexanoyl-[acyl-carrier protein]. Reaction R04953.
(7) (3R)-3-Hydroxyhexanoyl-[acyl-carrier protein] <=> trans-Hex-2-enoyl-[acp]. Reaction R04954.
(8) trans-Hex-2-enoyl-[acp] <=> Hexanoyl-[acp]. Hexanoyl-[acp] + NAD+ <=> trans-Hex-2-enoyl-[acp] + NADH + H+ (R04955, EC 1.3.1.9). Catalysed by enoyl-[acyl-carrier protein] reductase / trans-2-enoyl-CoA reductase (NAD+): fabV.
(9) Hexanoyl-[acp] + Malonyl-[acyl-carrier protein] => 3-Oxooctanoyl-[acp]. Hexanoyl-[acp] + Malonyl-[acyl-carrier protein] <=> 3-Oxooctanoyl-[acp] + CO2 + Acyl-carrier protein (R04957, EC 2.3.1.179). Catalysed by 3-oxoacyl-[acyl-carrier-protein] synthase II: fabF.
(10) 3-Oxooctanoyl-[acp] <=> (3R)-3-Hydroxyoctanoyl-[acyl-carrier protein]. Reaction R04536.
(11) (3R)-3-Hydroxyoctanoyl-[acyl-carrier protein] <=> trans-Oct-2-enoyl-[acp]. Reaction R04537.
(12) trans-Oct-2-enoyl-[acp] <=> Octanoyl-[acp]. Octanoyl-[acp] + NAD+ <=> trans-Oct-2-enoyl-[acp] + NADH + H+ (R04958, EC 1.3.1.9). Catalysed by enoyl-[acyl-carrier protein] reductase / trans-2-enoyl-CoA reductase (NAD+): fabV.
(13) Octanoyl-[acp] + Malonyl-[acyl-carrier protein] => 3-Oxodecanoyl-[acp]. Octanoyl-[acp] + Malonyl-[acyl-carrier protein] <=> 3-Oxodecanoyl-[acp] + CO2 + Acyl-carrier protein (R04960, EC 2.3.1.179). Catalysed by 3-oxoacyl-[acyl-carrier-protein] synthase II: fabF.
(14) 3-Oxodecanoyl-[acp] <=> (3R)-3-Hydroxydecanoyl-[acyl-carrier protein]. Reaction R04534.
(15) (3R)-3-Hydroxydecanoyl-[acyl-carrier protein] <=> trans-Dec-2-enoyl-[acp]. Reaction R04535.
(16) trans-Dec-2-enoyl-[acp] <=> Decanoyl-[acp]. Decanoyl-[acp] + NAD+ <=> trans-Dec-2-enoyl-[acp] + NADH + H+ (R04961, EC 1.3.1.9). Catalysed by enoyl-[acyl-carrier protein] reductase / trans-2-enoyl-CoA reductase (NAD+): fabV.
(17) Decanoyl-[acp] + Malonyl-[acyl-carrier protein] => 3-Oxododecanoyl-[acp]. Decanoyl-[acp] + Malonyl-[acyl-carrier protein] <=> 3-Oxododecanoyl-[acp] + CO2 + Acyl-carrier protein (R04963, EC 2.3.1.179). Catalysed by 3-oxoacyl-[acyl-carrier-protein] synthase II: fabF.
(18) 3-Oxododecanoyl-[acp] <=> (3R)-3-Hydroxydodecanoyl-[acyl-carrier protein]. Reaction R04964.
(19) (3R)-3-Hydroxydodecanoyl-[acyl-carrier protein] <=> trans-Dodec-2-enoyl-[acp]. Reaction R04965.
(20) trans-Dodec-2-enoyl-[acp] <=> Dodecanoyl-[acyl-carrier protein]. Dodecanoyl-[acyl-carrier protein] + NAD+ <=> trans-Dodec-2-enoyl-[acp] + NADH + H+ (R04724, EC 1.3.1.9). Catalysed by enoyl-[acyl-carrier protein] reductase / trans-2-enoyl-CoA reductase (NAD+): fabV.
(21) Dodecanoyl-[acyl-carrier protein] + Malonyl-[acyl-carrier protein] => 3-Oxotetradecanoyl-[acp]. Dodecanoyl-[acyl-carrier protein] + Malonyl-[acyl-carrier protein] <=> 3-Oxotetradecanoyl-[acp] + CO2 + Acyl-carrier protein (R04726, EC 2.3.1.179). Catalysed by 3-oxoacyl-[acyl-carrier-protein] synthase II: fabF.
(22) 3-Oxotetradecanoyl-[acp] <=> (3R)-3-Hydroxytetradecanoyl-[acyl-carrier protein]. Reaction R04566.
(23) (3R)-3-Hydroxytetradecanoyl-[acyl-carrier protein] <=> trans-Tetradec-2-enoyl-[acp]. Reaction R04568.
(24) trans-Tetradec-2-enoyl-[acp] <=> Tetradecanoyl-[acp]. Tetradecanoyl-[acp] + NAD+ <=> trans-Tetradec-2-enoyl-[acp] + NADH + H+ (R04966, EC 1.3.1.9). Catalysed by enoyl-[acyl-carrier protein] reductase / trans-2-enoyl-CoA reductase (NAD+): fabV.
(25) Tetradecanoyl-[acp] + Malonyl-[acyl-carrier protein] => 3-Oxohexadecanoyl-[acp]. Tetradecanoyl-[acp] + Malonyl-[acyl-carrier protein] <=> 3-Oxohexadecanoyl-[acp] + CO2 + Acyl-carrier protein (R04968, EC 2.3.1.179). Catalysed by 3-oxoacyl-[acyl-carrier-protein] synthase II: fabF.
(26) 3-Oxohexadecanoyl-[acp] <=> (3R)-3-Hydroxypalmitoyl-[acyl-carrier protein]. Reaction R04543.
(27) (3R)-3-Hydroxypalmitoyl-[acyl-carrier protein] <=> trans-Hexadec-2-enoyl-[acp]. Reaction R04544.
(28) trans-Hexadec-2-enoyl-[acp] <=> Hexadecanoyl-[acp]. Hexadecanoyl-[acp] + NAD+ <=> trans-Hexadec-2-enoyl-[acp] + NADH + H+ (R04969, EC 1.3.1.9). Catalysed by enoyl-[acyl-carrier protein] reductase / trans-2-enoyl-CoA reductase (NAD+): fabV.

## Further reactions
Hexadecanoic acid => Palmitoyl-CoA. ATP + Hexadecanoic acid + CoA <=> AMP + Palmitoyl-CoA + Diphosphate (R01280, EC 6.2.1.3). Catalysed by long-chain-fatty-acid---CoA ligase: B204_001648.
Acyl-[acyl-carrier protein] + Malonyl-[acyl-carrier protein] => 3-Oxoacyl-[acyl-carrier protein]. Acyl-[acyl-carrier protein] + Malonyl-[acyl-carrier protein] <=> 3-Oxoacyl-[acyl-carrier protein] + CO2 + Acyl-carrier protein (R02768, EC 2.3.1.179). Catalysed by 3-oxoacyl-[acyl-carrier-protein] synthase II: fabF.
trans-2,3-Dehydroacyl-[acyl-carrier protein] <=> Acyl-[acyl-carrier protein]. Acyl-[acyl-carrier protein] + NAD+ <=> trans-2,3-Dehydroacyl-[acyl-carrier protein] + NADH + H+ (R01403, EC 1.3.1.9). Catalysed by enoyl-[acyl-carrier protein] reductase / trans-2-enoyl-CoA reductase (NAD+): fabV.
Hexadecanoyl-[acp] + Malonyl-[acyl-carrier protein] => 3-Oxostearoyl-[acp]. Hexadecanoyl-[acp] + Malonyl-[acyl-carrier protein] <=> 3-Oxostearoyl-[acp] + Acyl-carrier protein + CO2 (R07762, EC 2.3.1.179). Catalysed by 3-oxoacyl-[acyl-carrier-protein] synthase II: fabF.
Long-chain fatty acid => Long-chain acyl-CoA. ATP + Long-chain fatty acid + CoA <=> AMP + Diphosphate + Long-chain acyl-CoA (R00390, EC 6.2.1.3). Catalysed by long-chain-fatty-acid---CoA ligase: B204_001648.

## Modules complete in this genome
beta-Oxidation, acyl-CoA synthesis (M00086)
Fatty acid biosynthesis, elongation (M00083)
